A KEGG organism pathway
Organism: Bibersteinia trehalosi USDA-ARS-USMARC-192 (Prokaryotes > Bacteria > other Gammaproteobacteria > Bibersteinia)
Projected from a reference pathway through KEGG orthologs, so not all of it need apply to this organism.

Reaction sequence 1:
1) Pyruvate => (S)-2-Acetolactate. (S)-2-Acetolactate + CO2 <=> 2 Pyruvate (R00226, EC 2.2.1.6). Catalysed by acetolactate synthase I/II/III large subunit: WQG_12020; acetolactate synthase I/III small subunit: WQG_12030.
2) (S)-2-Acetolactate <=> 3-Hydroxy-3-methyl-2-oxobutanoic acid (R05071, EC 1.1.1.86). Catalysed by ketol-acid reductoisomerase: WQG_21690.
3) 3-Hydroxy-3-methyl-2-oxobutanoic acid <=> (R)-2,3-Dihydroxy-3-methylbutanoate. (R)-2,3-Dihydroxy-3-methylbutanoate + NADP+ <=> 3-Hydroxy-3-methyl-2-oxobutanoic acid + NADPH + H+ (R04440, EC 1.1.1.86). Catalysed by ketol-acid reductoisomerase: WQG_21690.
* Alternative to steps 2-3: (S)-2-Acetolactate => (R)-2,3-Dihydroxy-3-methylbutanoate. (R)-2,3-Dihydroxy-3-methylbutanoate + NADP+ <=> (S)-2-Acetolactate + NADPH + H+ (R04439, EC 1.1.1.86). Catalysed by ketol-acid reductoisomerase: WQG_21690.
4) (R)-2,3-Dihydroxy-3-methylbutanoate => 3-Methyl-2-oxobutanoic acid. (R)-2,3-Dihydroxy-3-methylbutanoate <=> 3-Methyl-2-oxobutanoic acid + H2O (R04441, EC 4.2.1.9). Catalysed by dihydroxy-acid dehydratase: WQG_5330.
5) 3-Methyl-2-oxobutanoic acid => L-Valine. L-Valine + 2-Oxoglutarate <=> 3-Methyl-2-oxobutanoic acid + L-Glutamate (R01214, EC 2.6.1.42). Catalysed by branched-chain amino acid aminotransferase: WQG_15410.
6) New starting compound: 2-Oxobutanoate => (S)-2-Aceto-2-hydroxybutanoate. Pyruvate + 2-Oxobutanoate <=> (S)-2-Aceto-2-hydroxybutanoate + CO2 (R08648, EC 2.2.1.6). Catalysed by acetolactate synthase I/II/III large subunit: WQG_12020; acetolactate synthase I/III small subunit: WQG_12030.
7) (S)-2-Aceto-2-hydroxybutanoate <=> (R)-3-Hydroxy-3-methyl-2-oxopentanoate (R05069, EC 1.1.1.86). Catalysed by ketol-acid reductoisomerase: WQG_21690.
8) (R)-3-Hydroxy-3-methyl-2-oxopentanoate <=> (R)-2,3-Dihydroxy-3-methylpentanoate. (R)-2,3-Dihydroxy-3-methylpentanoate + NADP+ <=> (R)-3-Hydroxy-3-methyl-2-oxopentanoate + NADPH + H+ (R05068, EC 1.1.1.86). Catalysed by ketol-acid reductoisomerase: WQG_21690.
9) (R)-2,3-Dihydroxy-3-methylpentanoate => (S)-3-Methyl-2-oxopentanoic acid. (R)-2,3-Dihydroxy-3-methylpentanoate <=> (S)-3-Methyl-2-oxopentanoic acid + H2O (R05070, EC 4.2.1.9). Catalysed by dihydroxy-acid dehydratase: WQG_5330.
10) (S)-3-Methyl-2-oxopentanoic acid => L-Isoleucine. L-Isoleucine + 2-Oxoglutarate <=> (S)-3-Methyl-2-oxopentanoic acid + L-Glutamate (R02199, EC 2.6.1.42). Catalysed by branched-chain amino acid aminotransferase: WQG_15410.

Reaction sequence 2:
1) 3-Methyl-2-oxobutanoic acid + Acetyl-CoA => alpha-Isopropylmalate. alpha-Isopropylmalate + CoA <=> Acetyl-CoA + 3-Methyl-2-oxobutanoic acid + H2O (R01213, EC 2.3.3.13). Catalysed by 2-isopropylmalate synthase: WQG_16140.
2) alpha-Isopropylmalate <=> (2R,3S)-3-Isopropylmalate. alpha-Isopropylmalate <=> 2-Isopropylmaleate + H2O (R03968, EC 4.2.1.33). Catalysed by 3-isopropylmalate/(R)-2-methylmalate dehydratase large subunit: WQG_8980; 3-isopropylmalate/(R)-2-methylmalate dehydratase small subunit: WQG_8970. Then: (2R,3S)-3-Isopropylmalate <=> 2-Isopropylmaleate + H2O (R04001, EC 4.2.1.33). Catalysed by 3-isopropylmalate/(R)-2-methylmalate dehydratase large subunit: WQG_8980; 3-isopropylmalate/(R)-2-methylmalate dehydratase small subunit: WQG_8970.
3) (2R,3S)-3-Isopropylmalate => 4-Methyl-2-oxopentanoate. (2R,3S)-3-Isopropylmalate + NAD+ <=> (2S)-2-Isopropyl-3-oxosuccinate + NADH + H+ (R04426, EC 1.1.1.85). Catalysed by 3-isopropylmalate dehydrogenase: WQG_10250. Then: 4-Methyl-2-oxopentanoate + CO2 <=> (2S)-2-Isopropyl-3-oxosuccinate (R01652). Non-enzymatic.

Reaction sequence 3 (genes listed for only part of it):
1) Pyruvate => (R)-2-Methylmalate. Reaction R07399. No gene is listed for this step.
2) (R)-2-Methylmalate => 2-Methylmaleate. (R)-2-Methylmalate <=> 2-Methylmaleate + H2O (R03896, EC 4.2.1.35). Catalysed by 3-isopropylmalate/(R)-2-methylmalate dehydratase large subunit: WQG_8980; 3-isopropylmalate/(R)-2-methylmalate dehydratase small subunit: WQG_8970.
3) 2-Methylmaleate => D-erythro-3-Methylmalate. 2-Methylmaleate + H2O <=> D-erythro-3-Methylmalate (R03898, EC 4.2.1.35). Catalysed by 3-isopropylmalate/(R)-2-methylmalate dehydratase large subunit: WQG_8980; 3-isopropylmalate/(R)-2-methylmalate dehydratase small subunit: WQG_8970.
4) D-erythro-3-Methylmalate => 2-Oxobutanoate. 2-Oxobutanoate + CO2 + NADH + H+ <=> D-erythro-3-Methylmalate + NAD+ (R00994, EC 1.1.1.85). Catalysed by 3-isopropylmalate dehydrogenase: WQG_10250.

Further reactions:
* L-Threonine => 2-Oxobutanoate. L-Threonine <=> 2-Oxobutanoate + Ammonia (R00996, EC 4.3.1.19). Catalysed by threonine dehydratase: WQG_18980.
* 3-Methyl-2-oxobutanoic acid <=> L-Valine. L-Valine + Pyruvate <=> 3-Methyl-2-oxobutanoic acid + L-Alanine (R01215, EC 2.6.1.66). Catalysed by alanine-synthesizing transaminase: WQG_6270.
* L-Leucine <=> 4-Methyl-2-oxopentanoate. L-Leucine + 2-Oxoglutarate <=> 4-Methyl-2-oxopentanoate + L-Glutamate (R01090, EC 2.6.1.42). Catalysed by branched-chain amino acid aminotransferase: WQG_15410.

Compounds on the reference map, across all species:
Pyruvate; Acetyl-CoA; 2-Oxobutanoate; L-Leucine; 3-Methyl-2-oxobutanoic acid; L-Valine; L-Threonine; 4-Methyl-2-oxopentanoate; L-Isoleucine; (S)-3-Methyl-2-oxopentanoic acid; 2-Methylmaleate; alpha-Isopropylmalate; (R)-2-Methylmalate; 2-Isopropylmaleate; 3-Hydroxy-3-methyl-2-oxobutanoic acid; (2S)-2-Isopropyl-3-oxosuccinate; (R)-2,3-Dihydroxy-3-methylbutanoate; (2R,3S)-3-Isopropylmalate; (S)-2-Aceto-2-hydroxybutanoate; (R)-2,3-Dihydroxy-3-methylpentanoate; (S)-2-Acetolactate; D-erythro-3-Methylmalate; (R)-3-Hydroxy-3-methyl-2-oxopentanoate

The pathway described above: Valine, leucine and isoleucine biosynthesis - Bibersteinia trehalosi USDA-ARS-USMARC-192
KEGG pathway bto00290
Class: Metabolism > Amino acid metabolism

Modules complete in this genome:
* Valine/isoleucine biosynthesis, pyruvate => valine / 2-oxobutanoate => isoleucine (M00019)
* Isoleucine biosynthesis, threonine => 2-oxobutanoate => isoleucine (M00570)
* Leucine biosynthesis, 2-oxoisovalerate => 2-oxoisocaproate (M00432)

Related pathways:
* Glycine, serine and threonine metabolism; Valine, leucine and isoleucine degradation; Pyruvate metabolism
